Transport, lipid particle in Yarrowia lipolytica
Subsystem of v4.1.2 (Halion1/dFBA-Y.lipo), a genome-scale metabolic model of Yarrowia lipolytica. It holds 3 reactions.

reaction | equation | compartment | EC | gene rule | PMID
diglyceride transport, cytoplasm-lipid particle | diglyceride [cytoplasm] ⇌ diglyceride [lipid particle] | several | - | - | -
linoleoyl-CoA transport, cytoplasm-lipid particle | linoleoyl-CoA [cytoplasm] ⇌ linoleoyl-CoA [lipid particle] | several | - | - | -
octadecenoate (n-C18:1) transport | linoleate [cytoplasm] ⇌ linoleate [lipid particle] | several | - | - | -